Transport, extracellular in Mycobacterium abscessus 3A 0122 S
Subsystem of AGORA2 Mycobacterium abscessus 3A 0122 S, a genome-scale metabolic model of Mycobacterium abscessus 3A 0122 S, version 2.01. It holds 135 reactions and 96 genes.
Reactions are grouped by the subsystem they have in other AGORA2 strains.

1. 1,2 diacylglycerol transport (extracellular to cytoplasm, n-C18:0) (12DGR180ti)
   1,2-Diacyl-sn-glycerol (dioctadecanoyl, n-C18:0) [extracellular] -> 1,2-Diacyl-sn-glycerol (dioctadecanoyl, n-C18:0) [cytoplasm]

2. 2-Hydroxyphenylacetate transport in via proton symport reversible (2HYOXPLACt2r)
   2-Hydroxyphenylacetate [extracellular] + H+ [extracellular] <-> 2-Hydroxyphenylacetate [cytoplasm] + H+ [cytoplasm]

3. Transport of 4-Aminobutyrate  via Proton Symport, Reversible (ABUTt2r)
   4-Aminobutanoate [extracellular] + H+ [extracellular] <-> 4-Aminobutanoate [cytoplasm] + H+ [cytoplasm]
   Genes: HK02_RS01275

4. acetate transporter (ACtr)
   Acetate [extracellular] <-> Acetate [cytoplasm]

5. Adenosine Transport Cnt3 (ADNCNT3tc)
   Adenosine [extracellular] + H+ [extracellular] <-> Adenosine [cytoplasm] + H+ [cytoplasm]
   Genes: HK02_RS02765

6. Adenosylcobalamin transport via ABC system (ADOCBLabc)
   Adenosylcobalamin [extracellular] + ATP [cytoplasm] + H2O [cytoplasm] -> Adenosylcobalamin [cytoplasm] + ADP [cytoplasm] + H+ [cytoplasm] + phosphate [cytoplasm]
   Genes: 1001716.3.373_54.peg

7. L-alanyl-L-aspartate transport via ABC system (ALAASPabc)
   L-alanyl-L-aspartate [extracellular] + ATP [cytoplasm] + H2O [cytoplasm] -> ADP [cytoplasm] + L-alanyl-L-aspartate [cytoplasm] + H+ [cytoplasm] + phosphate [cytoplasm]
   Genes: HK02_RS07830 or HK02_RS24070 or HK02_RS13000

8. L-alanyl-L-glutamine transport via ABC system (ALAGLNabc)
   L-alanyl-L-glutamine [extracellular] + ATP [cytoplasm] + H2O [cytoplasm] -> ADP [cytoplasm] + L-alanyl-L-glutamine [cytoplasm] + H+ [cytoplasm] + phosphate [cytoplasm]
   Genes: HK02_RS07830 or HK02_RS24070 or HK02_RS13000

9. L-alanyl-L-glutamate transport via ABC system (ALAGLUabc)
   L-alanyl-L-glutamate [extracellular] + ATP [cytoplasm] + H2O [cytoplasm] -> ADP [cytoplasm] + L-alanyl-L-glutamate [cytoplasm] + H+ [cytoplasm] + phosphate [cytoplasm]
   Genes: HK02_RS07830 or HK02_RS13000 or HK02_RS24070

10. L-alanylglycine transport via ABC system (ALAGLYabc)
   L-alanylglycine [extracellular] + ATP [cytoplasm] + H2O [cytoplasm] -> ADP [cytoplasm] + L-alanylglycine [cytoplasm] + H+ [cytoplasm] + phosphate [cytoplasm]
   Genes: HK02_RS07830 or HK02_RS24070 or HK02_RS13000

11. L-alanyl-L-histidine transport via ABC system (ALAHISabc)
   L-alanyl-L-histidine [extracellular] + ATP [cytoplasm] + H2O [cytoplasm] -> ADP [cytoplasm] + L-alanyl-L-histidine [cytoplasm] + H+ [cytoplasm] + phosphate [cytoplasm]
   Genes: HK02_RS07830 or HK02_RS13000 or HK02_RS24070

12. L-alanyl-L-leucine transport via ABC system (ALALEUabc)
   L-alanyl-L-leucine [extracellular] + ATP [cytoplasm] + H2O [cytoplasm] -> ADP [cytoplasm] + L-alanyl-L-leucine [cytoplasm] + H+ [cytoplasm] + phosphate [cytoplasm]
   Genes: HK02_RS07830 or HK02_RS13000 or HK02_RS24070

13. Transport of Alanine via Pat4 (ALAPAT4te)
   L-alanine [extracellular] <-> L-alanine [cytoplasm]
   Genes: 1001716.3.3934.peg

14. L-alanyl-L-threonine transport via ABC system (ALATHRabc)
   L-alanyl-L-threonine [extracellular] + ATP [cytoplasm] + H2O [cytoplasm] -> ADP [cytoplasm] + L-alanyl-L-threonine [cytoplasm] + H+ [cytoplasm] + phosphate [cytoplasm]
   Genes: HK02_RS07830 or HK02_RS13000 or HK02_RS24070

15. Allatoin transport in via proton symport (ALLTNt2r)
   Allantoin [extracellular] + H+ [extracellular] <-> Allantoin [cytoplasm] + H+ [cytoplasm]
   Genes: HK02_RS10095 or HK02_RS13310 or HK02_RS17235

16. L-arabinose transport via ABC system (ARBabc), EC 3.6.3.17
   L-arabinose [extracellular] + ATP [cytoplasm] + H2O [cytoplasm] -> ADP [cytoplasm] + L-arabinose [cytoplasm] + H+ [cytoplasm] + phosphate [cytoplasm]
   Genes: HK02_RS18430 and unknown genes

17. butanesulfonate transport via ABC system (BUTSO3abc)
   ATP [cytoplasm] + butanesulfonate [extracellular] + H2O [cytoplasm] -> ADP [cytoplasm] + butanesulfonate [cytoplasm] + H+ [cytoplasm] + phosphate [cytoplasm]
   Genes: HK02_RS16375 and (HK02_RS22035 or HK02_RS16370) and HK02_RS16365

18. Benzamide transport via proton symport (BZAMt2r)
   Benzamide [extracellular] + H+ [extracellular] <-> Benzamide [cytoplasm] + H+ [cytoplasm]

19. beta-glucuronidase reaction product export Benzoate (BZte)
   benzoate [cytoplasm] -> benzoate [extracellular]

20. Calcium transport via proton antiport, irreversible (CAt4i)
   calcium(2+) [extracellular] + H+ [cytoplasm] -> calcium(2+) [cytoplasm] + H+ [extracellular]

21. Cob(1)alamin transport via ABC system (CBL1abc), EC 3.6.3.33
   ATP [cytoplasm] + Cob(I)alamin [extracellular] + H2O [cytoplasm] -> ADP [cytoplasm] + Cob(I)alamin [cytoplasm] + H+ [cytoplasm] + phosphate [cytoplasm]
   Genes: unknown gene and HK02_RS23180 and HK02_RS23185 and unknown gene

22. Cob(II)alamin transport via ABC system (CBL2abc)
   ATP [cytoplasm] + Cob(II)alamin [extracellular] + H2O [cytoplasm] -> ADP [cytoplasm] + Cob(II)alamin [cytoplasm] + H+ [cytoplasm] + phosphate [cytoplasm]
   Genes: HK02_RS23180 and HK02_RS23185 and unknown gene

23. cadmium transport out via ABC system (CD2abc1), EC 3.6.3.3, 3.6.3.46
   ATP [cytoplasm] + Cadmium [cytoplasm] + H2O [cytoplasm] -> ADP [cytoplasm] + Cadmium [extracellular] + H+ [cytoplasm] + phosphate [cytoplasm]
   Genes: HK02_RS23935 or HK02_RS01530 or HK02_RS05725

24. cadmium transport out via antiport, reversible (CD2t6r)
   Cadmium [cytoplasm] + H+ [extracellular] + potassium [extracellular] <-> Cadmium [extracellular] + H+ [cytoplasm] + potassium [cytoplasm]
   Genes: HK02_RS00155 or HK02_RS14500

25. potassium transport via uniport reversible (facilitated diffusion) (Kt1r)
   potassium [extracellular] <-> potassium [cytoplasm]

26. potassium proton antiporter irreversible (Kt3)
   H+ [extracellular] + potassium [cytoplasm] -> H+ [cytoplasm] + potassium [extracellular]
   Genes: HK02_RS12215 or HK02_RS02145 or HK02_RS12220

27. H+/K+ Gastric/Non-Gastric P-ATPase And ABC ATPase (HKt), EC 3.6.3.10, 3.6.3.12
   ATP [cytoplasm] + H2O [cytoplasm] + potassium [extracellular] -> ADP [cytoplasm] + H+ [extracellular] + potassium [cytoplasm] + phosphate [cytoplasm]
   Genes: HK02_RS10990 or HK02_RS10985 or HK02_RS10995

28. Zinc transport out via antiport (ZN2t4)
   H+ [extracellular] + potassium [extracellular] + Zinc [cytoplasm] <-> H+ [cytoplasm] + potassium [cytoplasm] + Zinc [extracellular]
   Genes: HK02_RS14500 or HK02_RS00155

29. zinc transport via ABC system (ZNabc), EC 3.6.3.5
   ATP [cytoplasm] + H2O [cytoplasm] + Zinc [extracellular] -> ADP [cytoplasm] + H+ [cytoplasm] + phosphate [cytoplasm] + Zinc [cytoplasm]
   Genes: HK02_RS07125 and HK02_RS07130 and HK02_RS07120

30. L-cysteinylglycine transport via ABC system (CGLYabc)
   ATP [cytoplasm] + L-cysteinylglycine [extracellular] + H2O [cytoplasm] -> ADP [cytoplasm] + L-cysteinylglycine [cytoplasm] + H+ [cytoplasm] + phosphate [cytoplasm]
   Genes: HK02_RS07830 or HK02_RS13000 or HK02_RS24070

31. CO2 Transporter via Diffusion (CO2t)
   CO2 [extracellular] <-> CO2 [cytoplasm]

32. cobalt transport in/out via permease (no H+) (COBALTt5)
   Co2+ [cytoplasm] <-> Co2+ [extracellular]
   Genes: HK02_RS20515

33. cytosine transport in via proton symport (CSNt2)
   cytosine [extracellular] + H+ [extracellular] -> cytosine [cytoplasm] + H+ [cytoplasm]
   Genes: HK02_RS17235 or HK02_RS10095 or HK02_RS13310

34. Cytidine Transport in via Proton Symport, Reversible (CYTDt2r)
   Cytidine [extracellular] + H+ [extracellular] <-> Cytidine [cytoplasm] + H+ [cytoplasm]
   Genes: HK02_RS02765

35. deoxyadenosine transport in via proton symport reversible (DADNt2r)
   2-deoxyadenosine [extracellular] + H+ [extracellular] <-> 2-deoxyadenosine [cytoplasm] + H+ [cytoplasm]
   Genes: unknown gene and HK02_RS02765

36. D-Alanine Transport via Proton Symport (DALAt2r)
   D-alanine [extracellular] + H+ [extracellular] <-> D-alanine [cytoplasm] + H+ [cytoplasm]
   Genes: HK02_RS06345 or (HK02_RS06345 and unknown gene)

37. deoxycytidine transport in via proton symport reversible (DCYTt2r)
   Deoxycytidine [extracellular] + H+ [extracellular] <-> Deoxycytidine [cytoplasm] + H+ [cytoplasm]
   Genes: HK02_RS02765

38. Gemcitabine (2,2-difluorodeoxycytidine) Purine nucleoside ABC transporter (DFDCYTDabc)
   ATP [cytoplasm] + Gemcitabine [extracellular] + H2O [cytoplasm] -> ADP [cytoplasm] + Gemcitabine [cytoplasm] + H+ [cytoplasm] + phosphate [cytoplasm]

39. 2,2-Difluorodeoxyuridine export (DFDURIte)
   2,2-Difluorodeoxyuridine [cytoplasm] -> 2,2-Difluorodeoxyuridine [extracellular]

40. deoxyguanosine transport in via proton symport (DGSNt2)
   Deoxyguanosine [extracellular] + H+ [extracellular] -> Deoxyguanosine [cytoplasm] + H+ [cytoplasm]
   Genes: HK02_RS02765

41. 2,3-dihydroxicinnamic acid transport in via proton symport reversible (DHCINNMt2r)
   2,3-dihydroxicinnamic acid [extracellular] + H+ [extracellular] <-> 2,3-dihydroxicinnamic acid [cytoplasm] + H+ [cytoplasm]

42. 3-(2,3-Dihydroxyphenyl)propanoate transport in via proton symport reversible (DHPPPNt2r)
   3-(2,3-Dihydroxyphenyl)propanoate [extracellular] + H+ [extracellular] <-> 3-(2,3-Dihydroxyphenyl)propanoate [cytoplasm] + H+ [cytoplasm]

43. deoxyinosine transport in via proton symport (DINSt2)
   Deoxyinosine [extracellular] + H+ [extracellular] -> Deoxyinosine [cytoplasm] + H+ [cytoplasm]
   Genes: HK02_RS02765

44. d_Serine transport via proton symport (DSERt2r)
   H+ [extracellular] + D-serine [extracellular] <-> H+ [cytoplasm] + D-serine [cytoplasm]
   Genes: HK02_RS06345

45. deoxyuridine transport in via proton symport (DURIt2)
   Deoxyuridine [extracellular] + H+ [extracellular] -> Deoxyuridine [cytoplasm] + H+ [cytoplasm]
   Genes: HK02_RS02765

46. Ethanolamine transport in via proton symport (ETHAt2)
   Ethanolamine [extracellular] + H+ [extracellular] -> Ethanolamine [cytoplasm] + H+ [cytoplasm]
   Genes: HK02_RS06525 or HK02_RS13430

47. ethanesulfonate transport via ABC system (ETHSO3abc)
   ATP [cytoplasm] + ethanesulfonate [extracellular] + H2O [cytoplasm] -> ADP [cytoplasm] + ethanesulfonate [cytoplasm] + H+ [cytoplasm] + phosphate [cytoplasm]
   Genes: HK02_RS16375 and (HK02_RS22035 or HK02_RS16370) and HK02_RS16365

48. iron (II) transport via ABC system (FE2abc)
   ATP [cytoplasm] + Fe2+ [extracellular] + H2O [cytoplasm] -> ADP [cytoplasm] + Fe2+ [cytoplasm] + H+ [cytoplasm] + phosphate [cytoplasm]

49. iron (III) transport via ABC system (FE3abc), EC 3.6.3.30
   ATP [cytoplasm] + Fe3+ [extracellular] + H2O [cytoplasm] -> ADP [cytoplasm] + Fe3+ [cytoplasm] + H+ [cytoplasm] + phosphate [cytoplasm]

50. iron III transport (FE3t4)
   Fe3+ [extracellular] -> Fe3+ [cytoplasm]
   Genes: HK02_RS21565 and (HK02_RS21570 or HK02_RS21575)

51. iron (III) dicitrate transport via ABC system (FEDCabc)
   ATP [cytoplasm] + 2 Citrate [extracellular] + Fe3+ [extracellular] + H2O [cytoplasm] -> ADP [cytoplasm] + 2 Citrate [cytoplasm] + Fe3+ [cytoplasm] + H+ [cytoplasm] + phosphate [cytoplasm]
   Genes: HK02_RS10305

52. Glycoaldehydye reversible transport (GCALDt)
   glycolaldehyde [extracellular] <-> glycolaldehyde [cytoplasm]

53. D-glucose transport via ABC system (GLCabc), EC 3.6.3.17
   ATP [cytoplasm] + D-glucose [extracellular] + H2O [cytoplasm] -> ADP [cytoplasm] + D-glucose [cytoplasm] + H+ [cytoplasm] + phosphate [cytoplasm]
   Genes: unknown genes and HK02_RS18430

54. D-glucose transport in via proton symport (GLCt2)
   D-glucose [extracellular] + H+ [extracellular] -> D-glucose [cytoplasm] + H+ [cytoplasm]
   Genes: HK02_RS07690 or HK02_RS14440

55. Glycyl-L-asparagine transport via ABC system (GLYASNabc)
   ATP [cytoplasm] + Glycyl-L-asparagine [extracellular] + H2O [cytoplasm] -> ADP [cytoplasm] + Glycyl-L-asparagine [cytoplasm] + H+ [cytoplasm] + phosphate [cytoplasm]
   Genes: HK02_RS07830 or HK02_RS24070 or HK02_RS13000

56. Glycyl-L-aspartate transport via ABC system (GLYASPabc)
   ATP [cytoplasm] + Glycyl-L-aspartate [extracellular] + H2O [cytoplasm] -> ADP [cytoplasm] + Glycyl-L-aspartate [cytoplasm] + H+ [cytoplasm] + phosphate [cytoplasm]
   Genes: HK02_RS07830 or HK02_RS13000 or HK02_RS24070

57. Glycine betaine transport via ABC system (GLYBabc)
   ATP [cytoplasm] + glycine betaine [extracellular] + H2O [cytoplasm] -> ADP [cytoplasm] + glycine betaine [cytoplasm] + H+ [cytoplasm] + phosphate [cytoplasm]
   Genes: HK02_RS24850 or HK02_RS21245 or HK02_RS24855 or HK02_RS24860 or HK02_RS24840

58. Gly-Cys ABC transporter (GLYCYSabc)
   ATP [cytoplasm] + Gly-Cys [extracellular] + H2O [cytoplasm] -> ADP [cytoplasm] + Gly-Cys [cytoplasm] + H+ [cytoplasm] + phosphate [cytoplasm]
   Genes: HK02_RS07830 or HK02_RS24070 or HK02_RS13000

59. Glycerol Transport via Channel (GLYCt)
   Glycerol [cytoplasm] <-> Glycerol [extracellular]
   Genes: HK02_RS24285

60. Glycyl-L-glutamine transport via ABC system (GLYGLNabc)
   ATP [cytoplasm] + Glycyl-L-glutamine [extracellular] + H2O [cytoplasm] -> ADP [cytoplasm] + Glycyl-L-glutamine [cytoplasm] + H+ [cytoplasm] + phosphate [cytoplasm]
   Genes: HK02_RS07830 or HK02_RS24070 or HK02_RS13000

61. Glycyl-L-glutamate transport via ABC system (GLYGLUabc)
   ATP [cytoplasm] + Glycyl-L-glutamate [extracellular] + H2O [cytoplasm] -> ADP [cytoplasm] + Glycyl-L-glutamate [cytoplasm] + H+ [cytoplasm] + phosphate [cytoplasm]
   Genes: HK02_RS07830 or HK02_RS13000 or HK02_RS24070

62. Transport of Glycylleucine by the Apical Pept1 Amino Acid Transporters (GLYLEUPEPT1tc)
   Glycylleucine [extracellular] + H+ [extracellular] -> Glycylleucine [cytoplasm] + H+ [cytoplasm]
   Genes: HK02_RS07830 or HK02_RS13000 or HK02_RS24070

63. Glycyl-L-methionine transport via ABC system (GLYMETabc)
   ATP [cytoplasm] + Glycyl-L-methionine [extracellular] + H2O [cytoplasm] -> ADP [cytoplasm] + Glycyl-L-methionine [cytoplasm] + H+ [cytoplasm] + phosphate [cytoplasm]
   Genes: HK02_RS07830 or HK02_RS13000 or HK02_RS24070

64. Glycyl-L-phenylalanine transport via ABC system (GLYPHEabc)
   ATP [cytoplasm] + Glycylphenylalanine [extracellular] + H2O [cytoplasm] -> ADP [cytoplasm] + Glycylphenylalanine [cytoplasm] + H+ [cytoplasm] + phosphate [cytoplasm]
   Genes: HK02_RS07830 or HK02_RS24070 or HK02_RS13000

65. Glycyl-L-proline transport via ABC system (GLYPROabc)
   ATP [cytoplasm] + Glycylproline [extracellular] + H2O [cytoplasm] -> ADP [cytoplasm] + Glycylproline [cytoplasm] + H+ [cytoplasm] + phosphate [cytoplasm]
   Genes: HK02_RS07830 or HK02_RS24070 or HK02_RS13000

66. Glycyl-L-tyrosine transport via ABC system (GLYTYRabc)
   ATP [cytoplasm] + Glycyl-L-tyrosine [extracellular] + H2O [cytoplasm] -> ADP [cytoplasm] + Glycyl-L-tyrosine [cytoplasm] + H+ [cytoplasm] + phosphate [cytoplasm]
   Genes: HK02_RS07830 or HK02_RS13000 or HK02_RS24070

67. Glycine Reversible Transport via Proton Symport (GLYt2r)
   Glycine [extracellular] + H+ [extracellular] <-> Glycine [cytoplasm] + H+ [cytoplasm]
   Genes: 1001716.3.3934_7.peg

68. Guanosine Transport in via Proton Symport Reversible (GSNt2r)
   Guanosine [extracellular] + H+ [extracellular] <-> Guanosine [cytoplasm] + H+ [cytoplasm]
   Genes: HK02_RS02765

69. H2O Transport via Diffusion (H2Ot)
   H2O [extracellular] <-> H2O [cytoplasm]

70. Heme transport via ABC system (HEMEti), EC 3.6.3.41
   ATP [cytoplasm] + H2O [cytoplasm] + Protoheme [extracellular] -> ADP [cytoplasm] + H+ [cytoplasm] + Protoheme [cytoplasm] + phosphate [cytoplasm]

71. hexanesulfonate transport via ABC system (HEXSabc)
   ATP [cytoplasm] + H2O [cytoplasm] + hexanesulfonate [extracellular] -> ADP [cytoplasm] + H+ [cytoplasm] + hexanesulfonate [cytoplasm] + phosphate [cytoplasm]
   Genes: (HK02_RS16370 or HK02_RS22035) and HK02_RS16375 and HK02_RS16365

72. Mercury (Hg+2) ABC transporter (HG2abc)
   ATP [cytoplasm] + H2O [cytoplasm] + Hg2+ [cytoplasm] -> ADP [cytoplasm] + H+ [cytoplasm] + Hg2+ [extracellular] + phosphate [cytoplasm]
   Genes: HK02_RS01530 or HK02_RS05725 or HK02_RS23935

73. Transport of L-Histidine by Y+ Transporter (HISCAT1)
   L-histidine [cytoplasm] <-> L-histidine [extracellular]
   Genes: 1001716.3.2126_16.peg

74. Hypoxanthine transport irreversible (HYXNti)
   Hypoxanthine [extracellular] -> Hypoxanthine [cytoplasm]
   Genes: HK02_RS10490

75. L-isoleucine transport via ABC system (ILEabc)
   ATP [cytoplasm] + H2O [cytoplasm] + L-isoleucine [extracellular] -> ADP [cytoplasm] + H+ [cytoplasm] + L-isoleucine [cytoplasm] + phosphate [cytoplasm]
   Genes: 1001716.3.2223_24.peg or 1001716.3.2224_25.peg or 1001716.3.2225_26.peg or 1001716.3.2226_23.peg or 1001716.3.2227_22.peg

76. Inosine Transport in via Proton Symport, Reversible (INSt2)
   H+ [extracellular] + Inosine [extracellular] <-> H+ [cytoplasm] + Inosine [cytoplasm]
   Genes: HK02_RS02765

77. isethionate transport via ABC system (ISETACabc)
   ATP [cytoplasm] + H2O [cytoplasm] + Isethionic acid [extracellular] -> ADP [cytoplasm] + H+ [cytoplasm] + Isethionic acid [cytoplasm] + phosphate [cytoplasm]
   Genes: HK02_RS16375 and (HK02_RS16370 or HK02_RS22035) and HK02_RS16365

78. L-cysteate transport via ABC system (LCYSTabc)
   L-cysteate(1-) [extracellular] + ATP [cytoplasm] + H2O [cytoplasm] -> L-cysteate(1-) [cytoplasm] + ADP [cytoplasm] + H+ [cytoplasm] + phosphate [cytoplasm]
   Genes: HK02_RS16365 and (HK02_RS16370 or HK02_RS22035) and HK02_RS16375

79. L-leucine transport via ABC system (LEUabc)
   ATP [cytoplasm] + H2O [cytoplasm] + L-leucine [extracellular] -> ADP [cytoplasm] + H+ [cytoplasm] + L-leucine [cytoplasm] + phosphate [cytoplasm]
   Genes: 1001716.3.2223_24.peg or 1001716.3.2224_25.peg or 1001716.3.2225_26.peg or 1001716.3.2226_23.peg or 1001716.3.2227_22.peg

80. L-lysine transport out via proton antiport reversible (LYSt3r)
   H+ [extracellular] + L-lysine [cytoplasm] <-> H+ [cytoplasm] + L-lysine [extracellular]
   Genes: HK02_RS03760

81. maltohexaose transport via ABC system (MALTHXabc)
   ATP [cytoplasm] + H2O [cytoplasm] + Maltohexaose [extracellular] -> ADP [cytoplasm] + H+ [cytoplasm] + Maltohexaose [cytoplasm] + phosphate [cytoplasm]
   Genes: HK02_RS20535 or HK02_RS20530 or HK02_RS20545

82. Maltotriose transport via ABC system (MALTTRabc), EC 3.6.3
   ATP [cytoplasm] + H2O [cytoplasm] + maltotriose [extracellular] -> ADP [cytoplasm] + H+ [cytoplasm] + maltotriose [cytoplasm] + phosphate [cytoplasm]
   Genes: unknown gene and HK02_RS20530 and HK02_RS20535 and HK02_RS20545

83. maltose transport via ABC system (MALTabc), EC 3.6.3.19
   ATP [cytoplasm] + H2O [cytoplasm] + Maltose [extracellular] -> ADP [cytoplasm] + H+ [cytoplasm] + Maltose [cytoplasm] + phosphate [cytoplasm]
   Genes: HK02_RS20530 or unknown genes and HK02_RS18430) or (HK02_RS20545 and HK02_RS20535 and unknown gene)

84. L-methionyl-L-alanine transport via ABC system (METALAabc)
   ATP [cytoplasm] + H2O [cytoplasm] + L-methionyl-L-alanine [extracellular] -> ADP [cytoplasm] + H+ [cytoplasm] + L-methionyl-L-alanine [cytoplasm] + phosphate [cytoplasm]
   Genes: HK02_RS07830 or HK02_RS13000 or HK02_RS24070

85. D-methionine transport via ABC system (METDabc)
   ATP [cytoplasm] + H2O [cytoplasm] + D-Methionine [extracellular] -> ADP [cytoplasm] + H+ [cytoplasm] + D-Methionine [cytoplasm] + phosphate [cytoplasm]
   Genes: unknown gene and HK02_RS13365 and HK02_RS13375

86. L-methionine S-oxide transport via ABC system (METSOX1abc)
   ATP [cytoplasm] + H2O [cytoplasm] + L-Methionine Sulfoxide [extracellular] -> ADP [cytoplasm] + H+ [cytoplasm] + L-Methionine Sulfoxide [cytoplasm] + phosphate [cytoplasm]
   Genes: HK02_RS13365 and HK02_RS13375 and unknown gene

87. L-methionine R-oxide transport via ABC system (METSOX2abc)
   ATP [cytoplasm] + H2O [cytoplasm] + L-methionine-R-sulfoxide [extracellular] -> ADP [cytoplasm] + H+ [cytoplasm] + L-methionine-R-sulfoxide [cytoplasm] + phosphate [cytoplasm]
   Genes: HK02_RS13375 and HK02_RS13365 and unknown gene

88. L-methionine transport via ABC system (METabc)
   ATP [cytoplasm] + H2O [cytoplasm] + L-methionine [extracellular] -> ADP [cytoplasm] + H+ [cytoplasm] + L-methionine [cytoplasm] + phosphate [cytoplasm]
   Genes: 1001716.3.2437_24.peg or 1001716.3.2438_23.peg or 1001716.3.2439_25.peg or 1001716.3.3939_23.peg

89. Menaquinone Secretion/ Uptake (Menaquinone 8) (MK8t)
   Menaquinone 8 [cytoplasm] <-> Menaquinone 8 [extracellular]

90. manganese transport in via proton symport (MNt2)
   H+ [extracellular] + Mn2+ [extracellular] -> H+ [cytoplasm] + Mn2+ [cytoplasm]
   Genes: HK02_RS13805 or HK02_RS14895 or HK02_RS02155 or HK02_RS22205

91. MOPS transport via ABC system (MOPSabc)
   ATP [cytoplasm] + H2O [cytoplasm] + 3-(n-Morpholino)Propanesulfonic Acid [extracellular] -> ADP [cytoplasm] + H+ [cytoplasm] + 3-(n-Morpholino)Propanesulfonic Acid [cytoplasm] + phosphate [cytoplasm]
   Genes: (HK02_RS22035 or HK02_RS16370) and HK02_RS16375 and HK02_RS16365

92. methanesulfonate transport via ABC system (periplasm) (MSO3abc)
   ATP [cytoplasm] + H2O [cytoplasm] + methanesulfonate [extracellular] -> ADP [cytoplasm] + H+ [cytoplasm] + methanesulfonate [cytoplasm] + phosphate [cytoplasm]
   Genes: HK02_RS16365 and HK02_RS16375 and (HK02_RS16370 or HK02_RS22035)

93. Sodium Proton Antiporter (H:Na Is 1:1) (NAt3_1)
   H+ [extracellular] + Sodium [cytoplasm] <-> H+ [cytoplasm] + Sodium [extracellular]
   Genes: HK02_RS12235 or HK02_RS04430 or (unknown gene and HK02_RS04430)

94. Transport of Ammonium ion (NH4tb), EC 3.2.1.18
   Ammonium [extracellular] <-> Ammonium [cytoplasm]

95. nickel transport via ABC system (NIabc), EC 3.6.3.24
   ATP [cytoplasm] + H2O [cytoplasm] + nickel [extracellular] -> ADP [cytoplasm] + H+ [cytoplasm] + nickel [cytoplasm] + phosphate [cytoplasm]
   Genes: HK02_RS18000

96. NMN permease (NMNP)
   NMN [extracellular] -> NMN [cytoplasm]
   Genes: 1001716.3.2891_8.peg

97. nitrate transport in via proton symport (NO3t2)
   H+ [extracellular] + Nitrate [extracellular] -> H+ [cytoplasm] + Nitrate [cytoplasm]
   Genes: HK02_RS09645

98. nitrate transport in via nitrite antiport (NO3t7)
   Nitrite [cytoplasm] + Nitrate [extracellular] -> Nitrite [extracellular] + Nitrate [cytoplasm]
   Genes: 1001716.3.3235_9.peg

99. O2 transport in via diffusion (O2t5i)
   O2 [extracellular] -> O2 [cytoplasm]

100. Oxalate secretion by diffusion (OXAte)
   oxalate(2-) [cytoplasm] -> oxalate(2-) [extracellular]

101. Lead (Pb+2) ABC transporter (PBt)
   ATP [cytoplasm] + H2O [cytoplasm] + Lead [cytoplasm] -> ADP [cytoplasm] + H+ [cytoplasm] + Lead [extracellular] + phosphate [cytoplasm]
   Genes: HK02_RS23935 or HK02_RS01530 or HK02_RS05725

102. pimelate transport via diffusion, reversible (PIMEtr)
   Pimelate [extracellular] <-> Pimelate [cytoplasm]

103. phosphate transport via ABC system (PIabc), EC 3.6.3.27
   ATP [cytoplasm] + H2O [cytoplasm] + phosphate [extracellular] -> ADP [cytoplasm] + H+ [cytoplasm] + 2 phosphate [cytoplasm]
   Genes: (HK02_RS01540 or HK02_RS07955) and (HK02_RS07960 or HK02_RS01545) and (HK02_RS01550 or HK02_RS07965) and (HK02_RS01535 or HK02_RS07950)

104. Transport of Orthophosphate (PIt6b), EC 3.2.1.18
   H+ [extracellular] + phosphate [extracellular] <-> H+ [cytoplasm] + phosphate [cytoplasm]
   Genes: HK02_RS01570 or HK02_RS05900

105. Pantothenate sodium symporter (PNTOt4)
   Sodium [extracellular] + (R)-Pantothenate [extracellular] -> Sodium [cytoplasm] + (R)-Pantothenate [cytoplasm]
   Genes: 1001716.3.4361.peg

106. Diphosphate export via proton symport (PPIt2e)
   H+ [cytoplasm] + Diphosphate [cytoplasm] -> H+ [extracellular] + Diphosphate [extracellular]
   Genes: HK02_RS05900 or HK02_RS01570

107. Transport of Proline via Pat4 (PROPAT4te)
   L-proline [extracellular] <-> L-proline [cytoplasm]
   Genes: HK02_RS15070 or HK02_RS16140

108. L-proline transport via ABC system (PROabc)
   ATP [cytoplasm] + H2O [cytoplasm] + L-proline [extracellular] -> ADP [cytoplasm] + H+ [cytoplasm] + phosphate [cytoplasm] + L-proline [cytoplasm]
   Genes: HK02_RS24850 or HK02_RS21245 or HK02_RS24855 or HK02_RS24860

109. L proline transport in via proton symport (PROt2)
   H+ [extracellular] + L-proline [extracellular] -> H+ [cytoplasm] + L-proline [cytoplasm]
   Genes: HK02_RS16140 or HK02_RS15070

110. L-serine reversible transport via proton symport (SERt2r)
   H+ [extracellular] + L-serine [extracellular] <-> H+ [cytoplasm] + L-serine [cytoplasm]
   Genes: HK02_RS06345

111. spermidine transport via ABC system (SPMDabc), EC 3.6.3.31
   ATP [cytoplasm] + H2O [cytoplasm] + Spermidine [extracellular] -> ADP [cytoplasm] + H+ [cytoplasm] + phosphate [cytoplasm] + Spermidine [cytoplasm]

112. succinate transport via proton symport (SUCCt2r)
   H+ [extracellular] + Succinate [extracellular] <-> H+ [cytoplasm] + Succinate [cytoplasm]

113. sulfoacetate transport via ABC system (SULFACabc)
   ATP [cytoplasm] + H2O [cytoplasm] + sulfoacetate [extracellular] -> ADP [cytoplasm] + H+ [cytoplasm] + phosphate [cytoplasm] + sulfoacetate [cytoplasm]
   Genes: HK02_RS16365 and HK02_RS16375 and (HK02_RS16370 or HK02_RS22035)

114. sulfate transport via ABC system (SULabc), EC 3.6.3.25
   ATP [cytoplasm] + H2O [cytoplasm] + sulfate [extracellular] -> ADP [cytoplasm] + H+ [cytoplasm] + phosphate [cytoplasm] + sulfate [cytoplasm]
   Genes: (HK02_RS03475 or HK02_RS18745) and (HK02_RS15165 or HK02_RS18730) and HK02_RS18740 and HK02_RS18735

115. taurine transport via ABC system (TAURabc), EC 3.6.3.36
   ATP [cytoplasm] + H2O [cytoplasm] + Taurine [extracellular] -> ADP [cytoplasm] + H+ [cytoplasm] + phosphate [cytoplasm] + Taurine [cytoplasm]
   Genes: ((HK02_RS16370 or HK02_RS22035) and HK02_RS16375 and HK02_RS16365) or HK02_RS16560

116. Thymidine Transport in via Proton Symport Reversible (THMDt2r)
   H+ [extracellular] + Thymidine [extracellular] <-> H+ [cytoplasm] + Thymidine [cytoplasm]
   Genes: HK02_RS02765

117. Thiamine Transport in via Proton Antiport (THMt3)
   H+ [cytoplasm] + Thiamin [extracellular] <-> H+ [extracellular] + Thiamin [cytoplasm]
   Genes: HK02_RS17235 or HK02_RS13310 or HK02_RS10095

118. thiosulfate transport via ABC system (TSULabc), EC 3.6.3.25
   ATP [cytoplasm] + H2O [cytoplasm] + thiosulfate(2-) [extracellular] -> ADP [cytoplasm] + H+ [cytoplasm] + phosphate [cytoplasm] + thiosulfate(2-) [cytoplasm]
   Genes: HK02_RS03475 or HK02_RS18745 or HK02_RS18730 or HK02_RS15165

119. uracil transport in via proton symport (URAt2)
   H+ [extracellular] + uracil [extracellular] -> H+ [cytoplasm] + uracil [cytoplasm]
   Genes: HK02_RS10095 or HK02_RS13310 or HK02_RS17235

120. Uridine Transport in via Proton Symport Reversible (URIt2r)
   H+ [extracellular] + Uridine [extracellular] <-> H+ [cytoplasm] + Uridine [cytoplasm]
   Genes: HK02_RS02765

121. L-valine transport via ABC system (VALabc)
   ATP [cytoplasm] + H2O [cytoplasm] + L-valine [extracellular] -> ADP [cytoplasm] + H+ [cytoplasm] + phosphate [cytoplasm] + L-valine [cytoplasm]
   Genes: 1001716.3.2223_24.peg or 1001716.3.2224_25.peg or 1001716.3.2225_26.peg or 1001716.3.2226_23.peg or 1001716.3.2227_22.peg

122. xanthine transport in via proton symport (XANt2)
   H+ [extracellular] + Xanthine [extracellular] -> H+ [cytoplasm] + Xanthine [cytoplasm]
   Genes: 1001716.3.2571.peg

123. Major Facilitator(MFS) TCDB:2.A.1.14.6 (r2137)
   Chloride [extracellular] <-> Chloride [cytoplasm]

124. 7-Aminoclonazepam transport, reversible, hypothetical reaction (t7ACZP)
   7-Aminoclonazepam [extracellular] <-> 7-Aminoclonazepam [cytoplasm]

125. 7-Amino Nitrozepam transport, reversible, hypothetical reaction (tANZP)
   7-Amino Nitrozepam [extracellular] <-> 7-Amino Nitrozepam [cytoplasm]

126. Chloramphenicol transport, reversible, hypothetical reaction (tCAP)
   Chloramphenicol [extracellular] <-> Chloramphenicol [cytoplasm]

127. Clonazepam transport, reversible, hypothetical reaction (tCZP)
   Clonazepam [extracellular] <-> Clonazepam [cytoplasm]

128. Nitrosochloramphenicol transport, reversible, hypothetical reaction (tNCAP)
   Nitrosochloramphenicol [extracellular] <-> Nitrosochloramphenicol [cytoplasm]

129. Nitrazepam transport, reversible, hypothetical reaction (tNZP)
   Nitrazepam, Benzalin, Neozepam [extracellular] <-> Nitrazepam, Benzalin, Neozepam [cytoplasm]

130. Copper transport via ABC system (Cuabc), EC 3.6.3.4
   ATP [cytoplasm] + Cu2+ [extracellular] + H2O [cytoplasm] -> ADP [cytoplasm] + Cu2+ [cytoplasm] + H+ [cytoplasm] + phosphate [cytoplasm]
   Genes: HK02_RS23935 or HK02_RS05725 or HK02_RS01530

131. Copper export via ATPase (Cut1), EC 3.6.3, 3.6.3.4
   ATP [cytoplasm] + Cu2+ [cytoplasm] + H2O [cytoplasm] -> ADP [cytoplasm] + Cu2+ [extracellular] + H+ [cytoplasm] + phosphate [cytoplasm]
   Genes: HK02_RS23935 or HK02_RS01530 or HK02_RS05725

132. glucose/mannose:H+ permease (D_GLUMANt)
   D-Glutamate [extracellular] + H+ [cytoplasm] + D-Mannose [cytoplasm] <-> D-Glutamate [cytoplasm] + H+ [extracellular] + D-Mannose [extracellular]
   Genes: HK02_RS14440 or HK02_RS07690

133. D-mannose transport in via proton symport reversible (MANt2r)
   H+ [extracellular] + D-Mannose [extracellular] <-> H+ [cytoplasm] + D-Mannose [cytoplasm]
   Genes: HK02_RS07690 or HK02_RS14440

134. magnesium transport via ABC system (MG2abc), EC 3.6.3.2
   ATP [cytoplasm] + H2O [cytoplasm] + magnesium [extracellular] -> ADP [cytoplasm] + H+ [cytoplasm] + magnesium [cytoplasm] + phosphate [cytoplasm]

135. magnesium transport in/out via permease (no H+) (MGt5)
   magnesium [cytoplasm] <-> magnesium [extracellular]
   Genes: HK02_RS20515